Steroid hormone biosynthesis in Bacteroides sp. CAG:462 & sp. Marseille-P3684 (metagenomic species pangenome msp_0256)
Subsystem of Gut microbiome atlas model msp_0256, a genome-scale metabolic model of Bacteroides sp. CAG:462 & sp. Marseille-P3684 (metagenomic species pangenome msp_0256). It holds 8 reactions.
The model file names no subsystems; reactions are grouped by the subsystem or pathway that their identifiers have in BiGG, VMH, KEGG or MetaCyc, so a group may be only a fragment of its pathway.

1. Testosterone:NAD+ oxidoreductase, EC 1.1.1.51, 1.1.1.63, 1.1.1.239
   NADH + H+ + Androstenedione → NAD + Testosterone  (cytosol)

2. Estrone 3-sulfate sulfohydrolase, EC 3.1.6.1
   H2O + Estrone 3-sulfate → Sulfate + H+ + Estrone  (cytosol)

3. Estradiol-17beta:NAD+ 17-oxidoreductase, EC 1.1.1.51, 1.1.1.62
   NADH + H+ + Estrone → NAD + Estradiol  (cytosol)

4. Estradiol-17beta:NADP+ 17-oxidoreductase, EC 1.1.1.51, 1.1.1.62
   NADPH + H+ + Estrone → NADP + Estradiol  (cytosol)

5. Estriol:NAD+ 17-oxidoreductase, EC 1.1.1.62
   NADH + H+ + 16alpha-Hydroxyestrone → NAD + Estriol  (cytosol)

6. Estriol:NADP+ 17-oxidoreductase, EC 1.1.1.62
   NADP + Estriol ⇌ NADPH + H+ + 16alpha-Hydroxyestrone  (cytosol)

7. 11beta,17beta-dihydroxy-4-androsten-3-one:NAD+ 17-oxidoreductase, EC 1.1.1.62
   NADH + H+ + 4-Androsten-11beta-ol-3,17-dione → NAD + 11beta-Hydroxytestosterone  (cytosol)

8. 11beta,17beta-dihydroxy-4-androsten-3-one:NADP+ 17-oxidoreductase, EC 1.1.1.62
   NADP + 11beta-Hydroxytestosterone ⇌ NADPH + H+ + 4-Androsten-11beta-ol-3,17-dione  (cytosol)